1795.26 (emmamglass/ProbioticsAndWomensHealth): Glucosinolate biosynthesis
Organism: Mycolicibacterium neoaurum
6 reactions and 1 gene.
The model file names no subsystems; reactions are grouped by the subsystem or pathway that their identifiers have in BiGG, VMH, KEGG or MetaCyc, so a group may be only a fragment of its pathway.
Gene identifiers with a prefix, such as myn:MyAD_10490, appear to be sequence matches in KEGG and can belong to other species.

1. 2-(2'-methylthio)ethylmalate hydroxymutase (rxn13975_c), EC 5.4.4.-
   2-(2'-Methylthio)ethylmalate <=> 3-(2'-Methylthio)ethylmalate  (cytosol)
   Genes: myn:MyAD_10490

2. 2-(3'-methylthio)heptylmalate hydroxymutase (rxn14156_c), EC 5.4.4.-
   2-(7'-Methylthio)heptylmalate <=> 3-(7'-Methylthio)heptylmalate  (cytosol)
   Genes: myn:MyAD_10490

3. 2-(3'-methylthio)butylmalate hydroxymutase (rxn14059_c), EC 5.4.4.-
   2-(4'-Methylthio)butylmalate <=> 3-(4'-Methylthio)butylmalate  (cytosol)
   Genes: myn:MyAD_10490

4. 2-(3'-methylthio)pentylmalate hydroxymutase (rxn14278_c), EC 5.4.4.-
   2-(5'-Methylthio)pentylmalate <=> 3-(5'-Methylthio)pentylmalate  (cytosol)
   Genes: myn:MyAD_10490

5. 2-(3'-methylthio)hexylmalate hydroxymutase (rxn13995_c), EC 5.4.4.-
   2-(6'-Methylthio)hexylmalate <=> 3-(6'-Methylthio)hexylmalate  (cytosol)
   Genes: myn:MyAD_10490

6. 2-(3'-methylthio)propylmalate hydroxymutase (rxn14248_c), EC 5.4.4.-
   2-(3'-Methylthio)propylmalate <=> 3-(3'-Methylthio)propylmalate  (cytosol)
   Genes: myn:MyAD_10490